# Cardiolipin Biosynthesis CL(12:0/18:2(9Z,11Z)/i-21:0/i-24:0) (SMP0265738)

Organism: Mus musculus
Category: Metabolite Pathway / Metabolic

## Description
Cardiolipin (CL) is an important component of the inner mitochondrial membrane where it constitutes about 20% of the total lipid composition. It is essential for the optimal function of numerous enzymes that are involved in mitochondrial energy metabolism (Wikipedia). Cardiolipin biosynthesis occurs mainly in the mitochondria, but there also exists an alternative synthesis route for CDP-diacylglycerol that takes place in the endoplasmic reticulum. This second route may supplement this pathway. All membrane-localized enzymes are coloured dark green in the image. First, dihydroxyacetone phosphate (or glycerone phosphate) from glycolysis is used by the cytosolic enzyme glycerol-3-phosphate dehydrogenase [NAD(+)] to synthesize sn-glycerol 3-phosphate. Second, the mitochondrial outer membrane enzyme glycerol-3-phosphate acyltransferase esterifies an acyl-group to the sn-1 position of sn-glycerol 3-phosphate to form 1-acyl-sn-glycerol 3-phosphate (lysophosphatidic acid or LPA). Third, the enzyme 1-acyl-sn-glycerol-3-phosphate acyltransferase converts LPA into phosphatidic acid (PA or 1,2-diacyl-sn-glycerol 3-phosphate) by esterifying an acyl-group to the sn-2 position of the glycerol backbone. PA is then transferred to the inner mitochondrial membrane to continue cardiolipin synthesis. Fourth, magnesium-dependent phosphatidate cytidylyltransferase catalyzes the conversion of PA into CDP-diacylglycerol. Fifth, CDP-diacylglycerol--glycerol-3-phosphate 3-phosphatidyltransferase synthesizes phosphatidylglycerophosphate (PGP). Sixth, phosphatidylglycerophosphatase and protein-tyrosine phosphatase dephosphorylates PGP to form phosphatidylglycerol (PG). Last, cardiolipin synthase catalyzes the synthesis of cardiolipin by transferring a phosphatidyl group from a second CDP-diacylglycerol to PG. It requires a divalent metal cation cofactor.

## References
PMID 3027100, PMID 3755721, PMID 3015943, PMID 1721057, PMID 16682971, PMID 16141072